One subsystem of AGORA2 Escherichia coli LT 68, a genome-scale metabolic model of Escherichia coli LT 68, version 2.01: 191 reactions and 31 genes (part 1 of 2).

reaction | equation | compartment | EC | gene rule | PMID
14-methyl-hexa-decanoyl-ACP[acyl-carrier-protein] transferase | 14-methyl-hexa-decanoyl-ACP + Coenzyme A <-> acyl carrier protein + fa12coa,Anteiso-C17:0 CoA Anteisoheptadecanoyl-CoA | cytosol | 2.3.1.180 | ECLT68_0076 | -
2-methylbutanoyl-CoA[acyl-carrier-protein] transferase | 2-methylbutanoyl-CoA(4-) + acyl carrier protein <-> 2-methylbutanoyl-ACP,2-methylbutyryl-ACP + Coenzyme A | cytosol | 2.3.1.180 | ECLT68_0076 | -
12-methyl-tetra-decanoyl-ACP[acyl-carrier-protein] transferase | 12-methyl-tetra-decanoyl-ACP + Coenzyme A <-> acyl carrier protein + fa4coa,Anteiso-C15:0 CoA Anteisopentadecanoyl-CoA | cytosol | 2.3.1.180 | ECLT68_0076 | -
2-methylpropionyl-CoA[acyl-carrier-protein] transferase | acyl carrier protein + isobutyryl-CoA(4-) <-> 2-methylpropionyl-ACP,isobutyryl-ACP + Coenzyme A | cytosol | 2.3.1.180 | ECLT68_0076 | -
14-methyl-pentadecanoyl-ACP[acyl-carrier-protein] transferase | 14-methyl-pentadecanoyl-ACP + Coenzyme A <-> acyl carrier protein + fa6coa,Iso-C16:0 CoA Isohexadecanoyl-CoA | cytosol | 2.3.1.180 | ECLT68_0076 | -
15-methyl-hexa-decanoyl-ACP[acyl-carrier-protein] transferase | 15-methyl-hexa-decanoyl-ACP + Coenzyme A <-> acyl carrier protein + fa11coa, Iso-C17:0 CoA Isoheptadecanoyl-CoA | cytosol | 2.3.1.180 | ECLT68_0076 | -
13-methyl-tetra-decanoyl-ACP[acyl-carrier-protein] transferase | 13-methyl-tetra-decanoyl-ACP + Coenzyme A <-> acyl carrier protein + fa3coa,Iso-C15:0 CoA Isopentadecanoyl-CoA | cytosol | 2.3.1.180 | ECLT68_0076 | -
12-methyl-tridecanoyl-ACP[acyl-carrier-protein] transferase | 12-methyl-tridecanoyl-ACP + Coenzyme A <-> acyl carrier protein + fa1coa,Iso-C14:0 CoA Isotetradecanoyl-CoA | cytosol | 2.3.1.180 | ECLT68_0076 | -
3-methylbutanoyl-CoA[acyl-carrier-protein] transferase | acyl carrier protein + Isovaleryl-CoA <-> 3-methylbutanoyl-ACP,isovaleryl-ACP + Coenzyme A | cytosol | 2.3.1.180 | ECLT68_0076 | -
hexadecanoyl-ACP[acyl-carrier-protein] transferase | Coenzyme A + Palmitoyl-ACP (n-C16:0ACP) <-> acyl carrier protein + Palmitoyl-CoA (n-C16:0CoA) | cytosol | 2.3.1.180 | ECLT68_0076 | -
stearyl-ACP[acyl-carrier-protein] transferase | Coenzyme A + Octadecanoyl-ACP (n-C18:0ACP) <-> acyl carrier protein + Stearoyl-CoA (n-C18:0CoA) | cytosol | 2.3.1.180 | ECLT68_0076 | -
tetradecanoyl-ACP[acyl-carrier-protein] transferase | Coenzyme A + Myristoyl-ACP (n-C14:0ACP) <-> acyl carrier protein + Tetradecanoyl-CoA (n-C14:0CoA) | cytosol | 2.3.1.180 | ECLT68_0076 | -
myristoyl-1-acylglycerol-3-phosphate O-acyltransferase | 1-tetradecanoyl-sn-glycerol 3-phosphate + Tetradecanoyl-CoA (n-C14:0CoA) -> Coenzyme A + 1,2-ditetradecanoyl-sn-glycerol 3-phosphate | cytosol | 2.3.1.51 | ECLT68_2057 | -
CDP-diacylglycerol synthetase (n-C14:0) | CTP + proton + 1,2-ditetradecanoyl-sn-glycerol 3-phosphate -> CDP-1,2-ditetradecanoylglycerol + Diphosphate | cytosol | 2.7.7.41 | ECLT68_4281 or ECLT68_2630 or ECLT68_4280 or ECLT68_2631 | -
CDP-Diacylglycerol pyrophostatase (n-C14:0) | CDP-1,2-ditetradecanoylglycerol + Water -> CMP + 2 proton + 1,2-ditetradecanoyl-sn-glycerol 3-phosphate | cytosol | 3.6.1.26 | ECLT68_1040 | -
Phosphatidylglycerol synthase (n-C14:0) | CDP-1,2-ditetradecanoylglycerol + Glycerol 3-phosphate -> CMP + proton + Phosphatidylglycerophosphate (ditetradecanoyl, n-C14:0) | cytosol | 2.7.8.5 | ECLT68_0733 or ECLT68_2632 | -
phosphatidylglycerol phosphate phosphatase (n-C14:0) | Water + Phosphatidylglycerophosphate (ditetradecanoyl, n-C14:0) -> Phosphatidylglycerol (ditetradecanoyl, n-C14:0) + hydrogenphosphate | cytosol | 3.1.3.27 | ECLT68_4564 or ECLT68_3015 | -
myristoyl-cardiolipin synthase | 2 Phosphatidylglycerol (ditetradecanoyl, n-C14:0) <-> cardiolipin (tetratetradecanoyl, n-C14:0) + Glycerol | cytosol | 2.7.8.- | ECLT68_3336 or ECLT68_3046 | -
palmitoyl-cardiolipin synthase | 2 Phosphatidylglycerol (dihexadecanoyl, n-C16:0) <-> cardiolipin (tetrahexadecanoyl, n-C16:0) + Glycerol | cytosol | 2.7.8.- | ECLT68_3046 or ECLT68_3336 | -
stearoyl-cardiolipin synthase | 2 Phosphatidylglycerol (dioctadecanoyl, n-C18:0) <-> cardiolipin (tetraoctadecanoyl, n-C18:0) + Glycerol | cytosol | 2.7.8.- | ECLT68_3046 or ECLT68_3336 | -
anteisopentadecanoyl-cardiolipin synthase | 2 Phosphatidylglycerol (12-methyl-tetradecanoyl, anteiso-C15) <-> cardiolipin (12-methyl-tetradecanoyl, anteiso-C15) + Glycerol | cytosol | 2.7.8.- | ECLT68_3336 or ECLT68_3046 | -
anteisoheptadecanoyl-cardiolipin synthase | 2 Phosphatidylglycerol (14-methyl-hexadecanoyl, anteiso-C17) <-> cardiolipin (14-methyl-hexadecanoyl, anteiso-C17) + Glycerol | cytosol | 2.7.8.- | ECLT68_3336 or ECLT68_3046 | -
isotetradecanoyl-cardiolipin synthase | 2 Phosphatidylglycerol (12-methyltridecanoyl, iso-C14) <-> cardiolipin (12-methyl-tridecanoyl, iso-C14) + Glycerol | cytosol | 2.7.8.- | ECLT68_3336 or ECLT68_3046 | -
isopentadecanoyl-cardiolipin synthase | 2 Phosphatidylglycerol (13-methyltetradecanoyl, iso-C15) <-> cardiolipin (13-methyl-tetradecanoyl, iso-C15) + Glycerol | cytosol | 2.7.8.- | ECLT68_3336 or ECLT68_3046 | -
isohexadecanoyl-cardiolipin synthase | 2 Phosphatidylglycerol (14-methylpentadecanoyl, iso-C16) <-> cardiolipin (14-methyl-pentadecanoyl, iso-C16) + Glycerol | cytosol | 2.7.8.- | ECLT68_3336 or ECLT68_3046 | -
isoheptadecanoyl-cardiolipin synthase | 2 Phosphatidylglycerol (15-methyl-hexadecanoyl, iso-C17) <-> cardiolipin (15-methyl-hexadecanoyl, iso-C17) + Glycerol | cytosol | 2.7.8.- | ECLT68_3046 or ECLT68_3336 | -
Glycerol dehydrogenase | Glycerol + Nicotinamide adenine dinucleotide -> glycerone + proton + Nicotinamide adenine dinucleotide - reduced | cytosol | 1.1.1.6 | ECLT68_1009 or ECLT68_4788 | -
Glycerol Kinase | ATP + Glycerol -> ADP + Glycerol 3-phosphate + proton | cytosol | 2.7.1.30 | ECLT68_1032 | -
glycerol-3-phosphate acyltransferase (C12:0) | Dodecanoyl-ACP (n-C12:0ACP) + Glycerol 3-phosphate -> 1-acyl-sn-glycerol 3-phosphate(2-) + acyl carrier protein | cytosol | 2.3.1.15 | ECLT68_0880 or (ECLT68_0074 and ECLT68_2014) | -
1-tetradecanoyl-sn-glycerol 3-phosphate O-acyltransferase (n-C12:0) | 1-acyl-sn-glycerol 3-phosphate(2-) + Dodecanoyl-ACP (n-C12:0ACP) -> acyl carrier protein + 1,2-didodecanoyl-sn-glycerol 3-phosphate | cytosol | 2.3.1.51 | ECLT68_2057 | -
CDP-diacylglycerol synthetase (n-C12:0) | CTP + proton + 1,2-didodecanoyl-sn-glycerol 3-phosphate -> CDP-1,2-didodecanoylglycerol + Diphosphate | cytosol | 2.7.7.41 | ECLT68_2631 or ECLT68_4281 or ECLT68_4280 or ECLT68_2630 | -
CDP-Diacylglycerol pyrophostatase (n-C12:0) | CDP-1,2-didodecanoylglycerol + Water -> CMP + 2 proton + 1,2-didodecanoyl-sn-glycerol 3-phosphate | cytosol | 3.6.1.26 | ECLT68_1040 | -
Phosphatidylglycerol synthase (n-C12:0) | CDP-1,2-didodecanoylglycerol + Glycerol 3-phosphate -> CMP + proton + Phosphatidylglycerophosphate (didodecanoyl, n-C12:0) | cytosol | 2.7.8.5 | ECLT68_2632 or ECLT68_0733 | -
phosphatidylglycerol phosphate phosphatase (n-C14:0) | Water + Phosphatidylglycerophosphate (didodecanoyl, n-C12:0) -> Phosphatidylglycerol (didodecanoyl, n-C12:0) + hydrogenphosphate | cytosol | 3.1.3.27 | ECLT68_4564 or ECLT68_3015 | -
Phosphatidylserine syntase (n-C12:0) | CDP-1,2-didodecanoylglycerol + L-serine -> CMP + proton + phosphatidylserine (didodecanoyl, n-C12:0) | cytosol | 2.7.8.8 | ECLT68_2510 | -
Phosphatidylserine decarboxylase (n-C12:0) | proton + phosphatidylserine (didodecanoyl, n-C12:0) -> Carbon dioxide + phosphatidylethanolamine (didodecanoyl, n-C12:0) | cytosol | 4.1.1.65 | ECLT68_3800 | -
Lysophospholipase L1 (2-acylglycerophosphotidate, n-C12:0) | 1-acyl-sn-glycerol 3-phosphate(2-) + Water -> laurate + Glycerol 3-phosphate + proton | cytosol | 3.1.1.5 | ECLT68_1747 | -
glycerol-3-phosphate acyltransferase (C14:0) | Glycerol 3-phosphate + Myristoyl-ACP (n-C14:0ACP) -> 1-tetradecanoyl-sn-glycerol 3-phosphate + acyl carrier protein | cytosol | 2.3.1.15 | ECLT68_0880 or (ECLT68_2014 and ECLT68_0074) | -
1-tetradecanoyl-sn-glycerol 3-phosphate O-acyltransferase (n-C14:0) | 1-tetradecanoyl-sn-glycerol 3-phosphate + Myristoyl-ACP (n-C14:0ACP) -> acyl carrier protein + 1,2-ditetradecanoyl-sn-glycerol 3-phosphate | cytosol | 2.3.1.51 | ECLT68_2057 | -
Lysophospholipase L1 (2-acylglycerophosphotidate, n-C14:0) | 1-tetradecanoyl-sn-glycerol 3-phosphate + Water -> Glycerol 3-phosphate + proton + tetradecanoate (n-C14:0) | cytosol | 3.1.1.5 | ECLT68_1747 | -
glycerol-3-phosphate acyltransferase (C14:1) | Glycerol 3-phosphate + cis-tetradec-7-enoyl-[acyl-carrier protein] (n-C14:1) -> 1-tetradec-7-enoyl-sn-glycerol 3-phosphate + acyl carrier protein | cytosol | 2.3.1.15 | ECLT68_0880 or (ECLT68_0074 and ECLT68_2014) | -
1-tetradec-7-enoyl-sn-glycerol 3-phosphate O-acyltransferase (n-C14:1) | 1-tetradec-7-enoyl-sn-glycerol 3-phosphate + cis-tetradec-7-enoyl-[acyl-carrier protein] (n-C14:1) -> acyl carrier protein + 1,2-ditetradec-7-enoyl-sn-glycerol 3-phosphate | cytosol | 2.3.1.51 | ECLT68_2057 | -
CDP-diacylglycerol synthetase (n-C14:1) | CTP + proton + 1,2-ditetradec-7-enoyl-sn-glycerol 3-phosphate -> CDP-1,2-ditetradec-7-enoylglycerol + Diphosphate | cytosol | 2.7.7.41 | ECLT68_4280 or ECLT68_2630 or ECLT68_4281 or ECLT68_2631 | -
CDP-Diacylglycerol pyrophostatase (n-C14:1) | CDP-1,2-ditetradec-7-enoylglycerol + Water -> CMP + 2 proton + 1,2-ditetradec-7-enoyl-sn-glycerol 3-phosphate | cytosol | 3.6.1.26 | ECLT68_1040 | -
Phosphatidylglycerol synthase (n-C14:1) | CDP-1,2-ditetradec-7-enoylglycerol + Glycerol 3-phosphate -> CMP + proton + Phosphatidylglycerophosphate (ditetradec-7-enoyl, n-C14:1) | cytosol | 2.7.8.5 | ECLT68_0733 or ECLT68_2632 | -
phosphatidylglycerol phosphate phosphatase (n-C14:1) | Water + Phosphatidylglycerophosphate (ditetradec-7-enoyl, n-C14:1) -> Phosphatidylglycerol (ditetradec-7-enoyl, n-C14:1) + hydrogenphosphate | cytosol | 3.1.3.27 | ECLT68_4564 or ECLT68_3015 | -
Phosphatidylserine syntase (n-C14:1) | CDP-1,2-ditetradec-7-enoylglycerol + L-serine -> CMP + proton + phosphatidylserine (ditetradec-7-enoyl, n-C14:1) | cytosol | 2.7.8.8 | ECLT68_2510 | -
Phosphatidylserine decarboxylase (n-C14:1) | proton + phosphatidylserine (ditetradec-7-enoyl, n-C14:1) -> Carbon dioxide + phosphatidylethanolamine (ditetradec-7-enoyl, n-C14:1) | cytosol | 4.1.1.65 | ECLT68_3800 | -
Lysophospholipase L1 (2-acylglycerophosphotidate, n-C14:1) | 1-tetradec-7-enoyl-sn-glycerol 3-phosphate + Water -> Glycerol 3-phosphate + proton + tetradecenoate (n-C14:1) | cytosol | 3.1.1.5 | ECLT68_1747 | -
glycerol-3-phosphate acyltransferase (C16:0) | Glycerol 3-phosphate + Palmitoyl-ACP (n-C16:0ACP) -> 1-hexadecanoyl-sn-glycerol 3-phosphate + acyl carrier protein | cytosol | 2.3.1.15 | ECLT68_0880 or (ECLT68_0074 and ECLT68_2014) | -
palmitoyl-1-acylglycerol-3-phosphate O-acyltransferase | 1-hexadecanoyl-sn-glycerol 3-phosphate + Palmitoyl-CoA (n-C16:0CoA) -> Coenzyme A + 1,2-dihexadecanoyl-sn-glycerol 3-phosphate | cytosol | 2.3.1.51 | ECLT68_2057 | -
CDP-diacylglycerol synthetase (n-C16:0) | CTP + proton + 1,2-dihexadecanoyl-sn-glycerol 3-phosphate -> CDP-1,2-dihexadecanoylglycerol + Diphosphate | cytosol | 2.7.7.41 | ECLT68_2631 or ECLT68_2630 or ECLT68_4280 or ECLT68_4281 | -
CDP-Diacylglycerol pyrophostatase (n-C16:0) | CDP-1,2-dihexadecanoylglycerol + Water -> CMP + 2 proton + 1,2-dihexadecanoyl-sn-glycerol 3-phosphate | cytosol | 3.6.1.26 | ECLT68_1040 | -
Phosphatidylglycerol synthase (n-C16:0) | CDP-1,2-dihexadecanoylglycerol + Glycerol 3-phosphate -> CMP + proton + Phosphatidylglycerophosphate (dihexadecanoyl, n-C16:0) | cytosol | 2.7.8.5 | ECLT68_0733 or ECLT68_2632 | -
phosphatidylglycerol phosphate phosphatase (n-C16:0) | Water + Phosphatidylglycerophosphate (dihexadecanoyl, n-C16:0) -> Phosphatidylglycerol (dihexadecanoyl, n-C16:0) + hydrogenphosphate | cytosol | 3.1.3.27 | ECLT68_4564 or ECLT68_3015 | -
Phosphatidylserine syntase (n-C16:0) | CDP-1,2-dihexadecanoylglycerol + L-serine -> CMP + proton + phosphatidylserine (dihexadecanoyl, n-C16:0) | cytosol | 2.7.8.8 | ECLT68_2510 | -
Phosphatidylserine decarboxylase (n-C16:0) | proton + phosphatidylserine (dihexadecanoyl, n-C16:0) -> Carbon dioxide + phosphatidylethanolamine (dihexadecanoyl, n-C16:0) | cytosol | 4.1.1.65 | ECLT68_3800 | -
1-hexadecanoyl-sn-glycerol 3-phosphate O-acyltransferase (n-C16:0) | 1-hexadecanoyl-sn-glycerol 3-phosphate + Palmitoyl-ACP (n-C16:0ACP) -> acyl carrier protein + 1,2-dihexadecanoyl-sn-glycerol 3-phosphate | cytosol | 2.3.1.51 | ECLT68_2057 | -
Lysophospholipase L1 (2-acylglycerophosphotidate, n-C16:0) | 1-hexadecanoyl-sn-glycerol 3-phosphate + Water -> Glycerol 3-phosphate + proton + Hexadecanoate (n-C16:0) | cytosol | 3.1.1.5 | ECLT68_1747 | -
glycerol-3-phosphate acyltransferase (C16:1) | Glycerol 3-phosphate + cis-hexadec-9-enoyl-[acyl-carrier protein] (n-C16:1) -> 1-hexadec-9-enoyl-sn-glycerol 3-phosphate + acyl carrier protein | cytosol | 2.3.1.15 | ECLT68_0880 or (ECLT68_0074 and ECLT68_2014) | -
1-hexadec-7-enoyl-sn-glycerol 3-phosphate O-acyltransferase (n-C16:1) | 1-hexadec-9-enoyl-sn-glycerol 3-phosphate + cis-hexadec-9-enoyl-[acyl-carrier protein] (n-C16:1) -> acyl carrier protein + 1,2-dihexadec-9-enoyl-sn-glycerol 3-phosphate | cytosol | 2.3.1.51 | ECLT68_2057 | -
CDP-diacylglycerol synthetase (n-C16:1) | CTP + proton + 1,2-dihexadec-9-enoyl-sn-glycerol 3-phosphate -> CDP-1,2-dihexadec-9-enoylglycerol + Diphosphate | cytosol | 2.7.7.41 | ECLT68_2631 or ECLT68_4281 or ECLT68_2630 or ECLT68_4280 | -
CDP-Diacylglycerol pyrophostatase (n-C16:1) | CDP-1,2-dihexadec-9-enoylglycerol + Water -> CMP + 2 proton + 1,2-dihexadec-9-enoyl-sn-glycerol 3-phosphate | cytosol | 3.6.1.26 | ECLT68_1040 | -
Phosphatidylglycerol synthase (n-C16:1) | CDP-1,2-dihexadec-9-enoylglycerol + Glycerol 3-phosphate -> CMP + proton + Phosphatidylglycerophosphate (dihexadec-9-enoyl, n-C16:1) | cytosol | 2.7.8.5 | ECLT68_2632 or ECLT68_0733 | -
phosphatidylglycerol phosphate phosphatase (n-C16:1) | Water + Phosphatidylglycerophosphate (dihexadec-9-enoyl, n-C16:1) -> Phosphatidylglycerol (dihexadec-9-enoyl, n-C16:1) + hydrogenphosphate | cytosol | 3.1.3.27 | ECLT68_4564 or ECLT68_3015 | -
Phosphatidylserine syntase (n-C16:1) | CDP-1,2-dihexadec-9-enoylglycerol + L-serine -> CMP + proton + phosphatidylserine (dihexadec-9-enoyl, n-C16:1) | cytosol | 2.7.8.8 | ECLT68_2510 | -
Phosphatidylserine decarboxylase (n-C16:1) | proton + phosphatidylserine (dihexadec-9-enoyl, n-C16:1) -> Carbon dioxide + phosphatidylethanolamine (dihexadec-9enoyl, n-C16:1) | cytosol | 4.1.1.65 | ECLT68_3800 | -
Lysophospholipase L1 (2-acylglycerophosphotidate, n-C16:1) | 1-hexadec-9-enoyl-sn-glycerol 3-phosphate + Water -> Glycerol 3-phosphate + proton + Hexadecenoate (n-C16:1) | cytosol | 3.1.1.5 | ECLT68_1747 | -
glycerol-3-phosphate acyltransferase (C18:0) | Glycerol 3-phosphate + Octadecanoyl-ACP (n-C18:0ACP) -> 1-octadecanoyl-sn-glycerol 3-phosphate + acyl carrier protein | cytosol | 2.3.1.15 | ECLT68_0880 or (ECLT68_2014 and ECLT68_0074) | -
stearoyl-1-acylglycerol-3-phosphate O-acyltransferase | 1-octadecanoyl-sn-glycerol 3-phosphate + Stearoyl-CoA (n-C18:0CoA) -> Coenzyme A + 1,2-dioctadecanoyl-sn-glycerol 3-phosphate | cytosol | 2.3.1.51 | ECLT68_2057 | -
CDP-diacylglycerol synthetase (n-C18:0) | CTP + proton + 1,2-dioctadecanoyl-sn-glycerol 3-phosphate -> CDP-1,2-dioctadecanoylglycerol + Diphosphate | cytosol | 2.7.7.41 | ECLT68_2631 or ECLT68_4281 or ECLT68_4280 or ECLT68_2630 | -
CDP-Diacylglycerol pyrophostatase (n-C18:0) | CDP-1,2-dioctadecanoylglycerol + Water -> CMP + 2 proton + 1,2-dioctadecanoyl-sn-glycerol 3-phosphate | cytosol | 3.6.1.26 | ECLT68_1040 | -
Phosphatidylglycerol synthase (n-C18:0) | CDP-1,2-dioctadecanoylglycerol + Glycerol 3-phosphate -> CMP + proton + Phosphatidylglycerophosphate (dioctadecanoyl, n-C18:0) | cytosol | 2.7.8.5 | ECLT68_0733 or ECLT68_2632 | -
phosphatidylglycerol phosphate phosphatase (n-C18:0) | Water + Phosphatidylglycerophosphate (dioctadecanoyl, n-C18:0) -> Phosphatidylglycerol (dioctadecanoyl, n-C18:0) + hydrogenphosphate | cytosol | 3.1.3.27 | ECLT68_4564 or ECLT68_3015 | -
Phosphatidylserine syntase (n-C18:0) | CDP-1,2-dioctadecanoylglycerol + L-serine -> CMP + proton + phosphatidylserine (dioctadecanoyl, n-C18:0) | cytosol | 2.7.8.8 | ECLT68_2510 | -
Phosphatidylserine decarboxylase (n-C18:0) | proton + phosphatidylserine (dioctadecanoyl, n-C18:0) -> Carbon dioxide + phosphatidylethanolamine (dioctadecanoyl, n-C18:0) | cytosol | 4.1.1.65 | ECLT68_3800 | -
1-octadecanoyl-sn-glycerol 3-phosphate O-acyltransferase (n-C18:0) | 1-octadecanoyl-sn-glycerol 3-phosphate + Octadecanoyl-ACP (n-C18:0ACP) -> acyl carrier protein + 1,2-dioctadecanoyl-sn-glycerol 3-phosphate | cytosol | 2.3.1.51 | ECLT68_2057 | -
Lysophospholipase L1 (2-acylglycerophosphotidate, n-C18:0) | 1-octadecanoyl-sn-glycerol 3-phosphate + Water -> Glycerol 3-phosphate + proton + octadecanoate (n-C18:0) | cytosol | 3.1.1.5 | ECLT68_1747 | -
glycerol-3-phosphate acyltransferase (C18:1) | Glycerol 3-phosphate + cis-octadec-11-enoyl-[acyl-carrier protein] (n-C18:1) -> 1-octadec-11-enoyl-sn-glycerol 3-phosphate + acyl carrier protein | cytosol | 2.3.1.15 | ECLT68_0880 or (ECLT68_0074 and ECLT68_2014) | -
1-octadec-7-enoyl-sn-glycerol 3-phosphate O-acyltransferase (n-C18:1) | 1-octadec-11-enoyl-sn-glycerol 3-phosphate + cis-octadec-11-enoyl-[acyl-carrier protein] (n-C18:1) -> acyl carrier protein + 1,2-dioctadec-11-enoyl-sn-glycerol 3-phosphate | cytosol | 2.3.1.51 | ECLT68_2057 | -
CDP-diacylglycerol synthetase (n-C18:1) | CTP + proton + 1,2-dioctadec-11-enoyl-sn-glycerol 3-phosphate -> CDP-1,2-dioctadec-11-enoylglycerol + Diphosphate | cytosol | 2.7.7.41 | ECLT68_2630 or ECLT68_4280 or ECLT68_4281 or ECLT68_2631 | -
CDP-Diacylglycerol pyrophostatase (n-C18:1) | CDP-1,2-dioctadec-11-enoylglycerol + Water -> CMP + 2 proton + 1,2-dioctadec-11-enoyl-sn-glycerol 3-phosphate | cytosol | 3.6.1.26 | ECLT68_1040 | -
Phosphatidylglycerol synthase (n-C18:1) | CDP-1,2-dioctadec-11-enoylglycerol + Glycerol 3-phosphate -> CMP + proton + Phosphatidylglycerophosphate (dioctadec-11-enoyl, n-C18:1) | cytosol | 2.7.8.5 | ECLT68_2632 or ECLT68_0733 | -
phosphatidylglycerol phosphate phosphatase (n-C18:1) | Water + Phosphatidylglycerophosphate (dioctadec-11-enoyl, n-C18:1) -> Phosphatidylglycerol (dioctadec-11-enoyl, n-C18:1) + hydrogenphosphate | cytosol | 3.1.3.27 | ECLT68_4564 or ECLT68_3015 | -
Phosphatidylserine syntase (n-C18:1) | CDP-1,2-dioctadec-11-enoylglycerol + L-serine -> CMP + proton + phosphatidylserine (dioctadec-11-enoyl, n-C18:1) | cytosol | 2.7.8.8 | ECLT68_2510 | -
Phosphatidylserine decarboxylase (n-C18:1) | proton + phosphatidylserine (dioctadec-11-enoyl, n-C18:1) -> Carbon dioxide + phosphatidylethanolamine (dioctadec-11-enoyl, n-C18:1) | cytosol | 4.1.1.65 | ECLT68_3800 | -
Lysophospholipase L1 (2-acylglycerophosphotidate, n-C18:1) | 1-octadec-11-enoyl-sn-glycerol 3-phosphate + Water -> Glycerol 3-phosphate + proton + octadecenoate (n-C18:1) | cytosol | 3.1.1.5 | ECLT68_1747 | -
anteisopentadecanoyl-glycerol-3-phosphate O-acyltransferase | fa4coa,Anteiso-C15:0 CoA Anteisopentadecanoyl-CoA + Glycerol 3-phosphate + proton -> 1-anteisopentadecanoyl-sn-glycerol 3-phosphate (12-methyl-tetradecanoyl, anteiso-C15) + Coenzyme A | cytosol | 2.3.1.15 | ECLT68_0880 or (ECLT68_2014 and ECLT68_0074) | -
anteisopentadecanoyl-1-acylglycerol-3-phosphate O-acyltransferase | 1-anteisopentadecanoyl-sn-glycerol 3-phosphate (12-methyl-tetradecanoyl, anteiso-C15) + fa4coa,Anteiso-C15:0 CoA Anteisopentadecanoyl-CoA -> Coenzyme A + proton + 1,2-dianteisopentadecanoyl-sn-glycerol 3-phosphate (12-methyl-tetradecanoyl, anteiso-C15) | cytosol | 2.3.1.51 | ECLT68_2057 | -
anteisopentadecanoyl-phosphatidate cytidylyltransferase | CTP + proton + 1,2-dianteisopentadecanoyl-sn-glycerol 3-phosphate (12-methyl-tetradecanoyl, anteiso-C15) -> CDP-1,2-dianteisopentadecanoylglycerol (12-methyl-tetradecanoyl, anteiso-C15) + Diphosphate | cytosol | 2.7.7.41 | ECLT68_2631 or ECLT68_2630 or ECLT68_4280 or ECLT68_4281 | -
anteisopentadecanoyl-CDPdiacylglycerolsn-glycerol-3-phosphate 3-phosphatidyltransferase | CDP-1,2-dianteisopentadecanoylglycerol (12-methyl-tetradecanoyl, anteiso-C15) + Glycerol 3-phosphate -> CMP + proton + Phosphatidylglycerophosphate (12-methyl-tetradecanoyl, anteiso-C15) | cytosol | 2.7.8.5 | ECLT68_0733 or ECLT68_2632 | -
anteisopentadecanoyl-Phosphatidylglycerophosphate phosphohydrolase | Water + Phosphatidylglycerophosphate (12-methyl-tetradecanoyl, anteiso-C15) -> Phosphatidylglycerol (12-methyl-tetradecanoyl, anteiso-C15) + hydrogenphosphate | cytosol | 3.1.3.27 | ECLT68_4564 or ECLT68_3015 | -
anteisopentadecanoyl-CDPdiacylglycerol-serine O-phosphatidyltransferase | CDP-1,2-dianteisopentadecanoylglycerol (12-methyl-tetradecanoyl, anteiso-C15) + L-serine -> CMP + proton + Phosphatidylserine (12-methyl-tetradecanoyl, anteiso-C15) | cytosol | 2.7.8.8 | ECLT68_2510 | -
anteisopentadecanoyl-phosphatidylserine decarboxylase | proton + Phosphatidylserine (12-methyl-tetradecanoyl, anteiso-C15) -> Carbon dioxide + Phosphatidylethanolamine (12-methyl-tetradecanoyl, anteiso-C15) | cytosol | 4.1.1.65 | ECLT68_3800 | -
anteisoheptadecanoyl-glycerol-3-phosphate O-acyltransferase | fa12coa,Anteiso-C17:0 CoA Anteisoheptadecanoyl-CoA + Glycerol 3-phosphate -> 1-anteisoheptadecanoyl-sn-glycerol 3-phosphate (14-methyl-hexadecanoyl, anteiso-C17) + Coenzyme A | cytosol | 2.3.1.15 | ECLT68_0880 or (ECLT68_2014 and ECLT68_0074) | -
anteisoheptadecanoyl-1-acylglycerol-3-phosphate O-acyltransferase | 1-anteisoheptadecanoyl-sn-glycerol 3-phosphate (14-methyl-hexadecanoyl, anteiso-C17) + fa12coa,Anteiso-C17:0 CoA Anteisoheptadecanoyl-CoA -> Coenzyme A + 1,2-dianteisoheptadecanoyl-sn-glycerol 3-phosphate (14-methyl-hexadecanoyl, anteiso-C17) | cytosol | 2.3.1.51 | ECLT68_2057 | -
anteisoheptadecanoyl-phosphatidate cytidylyltransferase | CTP + proton + 1,2-dianteisoheptadecanoyl-sn-glycerol 3-phosphate (14-methyl-hexadecanoyl, anteiso-C17) -> CDP-1,2-dianteisoheptadecanoylglycerol (14-methyl-hexadecanoyl, anteiso-C17) + Diphosphate | cytosol | 2.7.7.41 | ECLT68_2631 or ECLT68_4281 or ECLT68_4280 or ECLT68_2630 | -
anteisoheptadecanoyl-CDPdiacylglycerolsn-glycerol-3-phosphate 3-phosphatidyltransferase | CDP-1,2-dianteisoheptadecanoylglycerol (14-methyl-hexadecanoyl, anteiso-C17) + Glycerol 3-phosphate -> CMP + proton + Phosphatidylglycerophosphate (14-methyl-hexadecanoyl, anteiso-C17) | cytosol | 2.7.8.5 | ECLT68_0733 or ECLT68_2632 | -

Subsystem: Glycerophospholipid metabolism